Path2Models BMID000000142103: Fatty acid degradation
Organism: Pasteurella multocida subsp. multocida str. 3480
2 reactions and 3 genes.
The model assigns no subsystems; reactions are grouped by the KEGG pathway of their KEGG reaction, so a group may be only a fragment of its pathway. Arrows are two-way because the pipeline did not curate directions.

- H(+) + NADH(2-) + aldehyde <-> NAD(+) + a primary alcohol in the intracellular. primary_alcohol:NAD+ oxidoreductase (EC 1.1.1.1, 1.1.1.71), encoded by NT08PM_1773. KEGG R00623, R07326.
- diphosphate(3-) + AMP + palmitoyl-CoA <-> palmitate + CoA + ATP in the intracellular. Palmitate:CoA ligase (AMP-forming) (EC 6.2.1.12, 6.2.1.3), encoded by NT08PM_0326 or NT08PM_0565. KEGG R01280.

Genes: NT08PM_1773, NT08PM_0326, NT08PM_0565